Terpenoid backbone biosynthesis in Escherichia coli O83:H1 (strain NRG 857C / AIEC)
Subsystem of Path2Models BMID000000142659, a genome-scale metabolic model of Escherichia coli O83:H1 (strain NRG 857C / AIEC). It holds 16 reactions and 25 genes.
The model assigns no subsystems; reactions are grouped by the KEGG pathway of their KEGG reaction, so a group may be only a fragment of its pathway. Arrows are two-way because the pipeline did not curate directions.

1. Acetyl-CoA:acetyl-CoA C-acetyltransferase (MNXR341_i), EC 2.3.1.16, 2.3.1.9
   CoA + acetoacetyl-CoA(4-) <=> 2 acetyl-CoA(4-)  (intracellular)
   Genes: NRG857_11285 or NRG857_14050

2. 1-Deoxy-D-xylulose-5-phosphate pyruvate-lyase (carboxylating) (MNXR1819_i), EC 2.2.1.7
   H(+) + pyruvate + D-glyceraldehyde 3-phosphate <=> CO(2) + 1-deoxy-D-xylulose 5-phosphate(2-)  (intracellular)
   Genes: NRG857_01975 or MetaCyc_GI9V_401_MONOMER

3. 1-Deoxy-D-xylulose-5-phosphate isomeroreductase (MNXR1818_i), EC 1.1.1.267
   H(+) + NADPH + 1-deoxy-D-xylulose 5-phosphate(2-) <=> 2-C-methyl-D-erythritol 4-phosphate(2-) + NADP(+)  (intracellular)
   Genes: NRG857_00885 or MetaCyc_GI9V_176_MONOMER

4. CTP: 2-C-Methyl-D-erythritol 4-phosphate cytidylyltransferase (MNXR3483_i), EC 2.7.7.60
   H(+) + diphosphate(3-) + 4-CDP-2-C-methyl-D-erythritol(2-) <=> H(+) + 2-C-methyl-D-erythritol 4-phosphate(2-) + CTP(3-)  (intracellular)
   Genes: NRG857_13465 or MetaCyc_GI9V_2729_MONOMER

5. dimethyallyl diphosphate:NADP+ oxidoreductase (MNXR57608_i), EC 1.17.1.2
   Dimethylallyl diphosphate + H2O + NADP(+) <=> H(+) + NADPH + 1-hydroxy-2-methyl-2-(E)-butenyl 4-diphosphate  (intracellular)
   Genes: NRG857_00140 or MetaCyc_GI9V_27_MONOMER

6. (E)-4-hydroxy-3-methylbut-2-en-1-yl-diphosphate:oxidized ferredoxin oxidoreductase (hydrating) (MNXR57061_i), EC 1.17.7.1
   H(+) + 2-C-methyl-D-erythritol 2,4-cyclic diphosphate(2-) + 2 reduced ferredoxin <=> 2 oxidized ferredoxin + H2O + 1-hydroxy-2-methyl-2-(E)-butenyl 4-diphosphate  (intracellular)
   Genes: NRG857_12515 or MetaCyc_GI9V_2534_MONOMER

7. R08210 (MNXR55241_i), EC 1.17.1.2
   Dimethylallyl diphosphate + H2O + NAD(+) <=> H(+) + NADH(2-) + 1-hydroxy-2-methyl-2-(E)-butenyl 4-diphosphate  (intracellular)
   Genes: NRG857_00140

8. isopentenyl-diphosphate:NAD(P)+ oxidoreductase (MNXR57060_i), EC 1.17.1.2
   H2O + NADP(+) + Isopentenyl diphosphate <=> H(+) + NADPH + 1-hydroxy-2-methyl-2-(E)-butenyl 4-diphosphate  (intracellular)
   Genes: NRG857_00140 or MetaCyc_GI9V_27_MONOMER

9. isopentenyl-diphosphate:NAD+ oxidoreductase (MNXR55660_i), EC 1.17.1.2
   H2O + NAD(+) + Isopentenyl diphosphate <=> H(+) + NADH(2-) + 1-hydroxy-2-methyl-2-(E)-butenyl 4-diphosphate  (intracellular)
   Genes: NRG857_00140

10. ATP:4-(Cytidine 5'-diphospho)-2-C-methyl-D-erythritol 2-phosphotransferase (MNXR1102_i), EC 2.7.1.148
   H(+) + 4-CDP-2-C-methyl-D-erythritol 2-phosphate + ADP <=> 4-CDP-2-C-methyl-D-erythritol(2-) + ATP  (intracellular)
   Genes: NRG857_06185 or MetaCyc_GI9V_1260_MONOMER

11. 2-Phospho-4-(cytidine 5'-diphospho)-2-C-methyl-D-erythritol CMP-lyase (cyclizing) (MNXR3474_i), EC 4.6.1.12
   4-CDP-2-C-methyl-D-erythritol 2-phosphate <=> 2-C-methyl-D-erythritol 2,4-cyclic diphosphate(2-) + CMP  (intracellular)
   Genes: NRG857_13460 or MetaCyc_GI9V_2728_MONOMER

12. Isopentenyl-diphosphate delta3-delta2-isomerase (MNXR55657_i), EC 5.3.3.2
   Dimethylallyl diphosphate <=> Isopentenyl diphosphate  (intracellular)
   Genes: NRG857_14180 or MetaCyc_GI9V_2875_MONOMER

13. GPPSYN-RXN (MNXR55238_i), EC 2.5.1.1, 2.5.1.10, 2.5.1.29
   Dimethylallyl diphosphate + Isopentenyl diphosphate <=> Geranyl diphosphate + diphosphate(3-)  (intracellular)
   Genes: NRG857_01980 or MetaCyc_GI9V_402_MONOMER

14. Geranyl-diphosphate:isopentenyl-diphosphate geranyltrans-transferase (MNXR55607_i), EC 2.5.1.1, 2.5.1.10, 2.5.1.29
   Geranyl diphosphate + Isopentenyl diphosphate <=> diphosphate(3-) + Farnesyl diphosphate  (intracellular)
   Genes: NRG857_01980 or MetaCyc_GI9V_402_MONOMER

15. (2E,6E)-farnesyl-diphosphate:isopentenyl-diphosphate cistransferase (adding 8 isopentenyl units) (MNXR55990_i), EC 2.5.1.31
   Farnesyl diphosphate + 8 Isopentenyl diphosphate <=> 8 diphosphate(3-) + Undecaprenyl diphosphate  (intracellular)
   Genes: NRG857_00890 or MetaCyc_GI9V_1031_MONOMER or MetaCyc_GI9V_177_MONOMER

16. (2E,6E)-farnesyl-diphosphate:isopentenyl-diphosphate farnesyltranstransferase (adding 5 isopentenyl units) (MNXR55805_i), EC 2.5.1.90
   Farnesyl diphosphate + 5 Isopentenyl diphosphate <=> 5 diphosphate(3-) + all-trans-Octaprenyl diphosphate  (intracellular)
   Genes: NRG857_15805 or MetaCyc_GI9V_3202_MONOMER

Genes: NRG857_11285, NRG857_14050, NRG857_01975, MetaCyc_GI9V_401_MONOMER, NRG857_00885, MetaCyc_GI9V_176_MONOMER, NRG857_13465, MetaCyc_GI9V_2729_MONOMER, NRG857_06185, MetaCyc_GI9V_1260_MONOMER, NRG857_13460, MetaCyc_GI9V_2728_MONOMER, NRG857_12515, MetaCyc_GI9V_2534_MONOMER, NRG857_00140, MetaCyc_GI9V_27_MONOMER, NRG857_14180, MetaCyc_GI9V_2875_MONOMER, NRG857_01980, MetaCyc_GI9V_402_MONOMER, NRG857_00890, MetaCyc_GI9V_1031_MONOMER, MetaCyc_GI9V_177_MONOMER, NRG857_15805, MetaCyc_GI9V_3202_MONOMER